Glycerolipid metabolism in Saccharomyces cerevisiae S288C (part 3 of 3)
Subsystem of The Consensus Genome-Scale Metabolic Model of Yeast (uditakankananonononono/weird-11-ai-evolved-biofactories), a genome-scale metabolic model of Saccharomyces cerevisiae S288C. It holds 365 reactions and 30 genes.

- H2O + phosphatidylethanolamine (1-16:1, 2-16:1) -> H+ + palmitoleate + 1-acylglycerophosphoethanolamine (16:1) in the lipid particle. PE phospholipase A2 (1-16:1, 2-16:1), lipid particle (EC 3.1.1.3), encoded by TGL4. PMID 22345606.
- oleoyl-CoA + 1-acylglycerophosphoethanolamine (16:1) -> CoA + phosphatidylethanolamine (1-16:1, 2-18:1) in the lipid particle. lysoPE (1-16:1) oleoyl-CoA acyltransferase, lipid particle (EC 3.1.1.3), encoded by TGL3. PMID 20016004.
- H2O + phosphatidylethanolamine (1-16:1, 2-18:1) -> H+ + oleate + 1-acylglycerophosphoethanolamine (16:1) in the lipid particle. PE phospholipase A2 (1-16:1, 2-18:1), lipid particle (EC 3.1.1.3), encoded by TGL4. PMID 22345606.
- H2O + phosphatidylethanolamine (1-18:0, 2-16:1) -> H+ + palmitoleate + 1-acylglycerophosphoethanolamine (18:0) in the lipid particle. PE phospholipase A2 (1-18:0, 2-16:1), lipid particle (EC 3.1.1.3), encoded by TGL4. PMID 22345606.
- oleoyl-CoA + 1-acylglycerophosphoethanolamine (18:0) -> CoA + phosphatidylethanolamine (1-18:0, 2-18:1) in the lipid particle. lysoPE (1-18:0) oleoyl-CoA acyltransferase, lipid particle (EC 3.1.1.3), encoded by TGL3. PMID 20016004.
- H2O + phosphatidylethanolamine (1-18:0, 2-18:1) -> H+ + oleate + 1-acylglycerophosphoethanolamine (18:0) in the lipid particle. PE phospholipase A2 (1-18:0, 2-18:1), lipid particle (EC 3.1.1.3), encoded by TGL4. PMID 22345606.
- H2O + phosphatidylethanolamine (1-18:1, 2-16:1) -> H+ + palmitoleate + 1-acylglycerophosphoethanolamine (18:1) in the lipid particle. PE phospholipase A2 (1-18:1, 2-16:1), lipid particle (EC 3.1.1.3), encoded by TGL4. PMID 22345606.
- oleoyl-CoA + 1-acylglycerophosphoethanolamine (18:1) -> CoA + phosphatidylethanolamine (1-18:1, 2-18:1) in the lipid particle. lysoPE (1-18:1) oleoyl-CoA acyltransferase, lipid particle (EC 3.1.1.3), encoded by TGL3. PMID 20016004.
- H2O + phosphatidylethanolamine (1-18:1, 2-18:1) -> H+ + oleate + 1-acylglycerophosphoethanolamine (18:1) in the lipid particle. PE phospholipase A2 (1-18:1, 2-18:1), lipid particle (EC 3.1.1.3), encoded by TGL4. PMID 22345606.
- Acyl-CoA + 1-acyl-sn-glycerol 3-phosphate <-> CoA + 1,2-diacyl-sn-glycerol 3-phosphate in the endoplasmic reticulum. acyl-CoA:sn-glycerol-3-phosphate 1-O-acyltransferase (EC 2.3.1.51), encoded by ICT1 or LOA1. KEGG R00851; MetaNetX MNXR106715. added after new annotation (PR #142)
- D-glyceraldehyde + H2O + NAD <-> 2 H+ + NADH + D-Glycerate in the cytoplasm. D-Glyceraldehyde:NAD+ oxidoreductase (EC 1.2.1.3), encoded by HFD1. KEGG R01752; MetaNetX MNXR100310. added after new annotation (PR #142)
- H2O + glycerol 2-phosphate(2-) -> glycerol + phosphate in the cytoplasm. Glycerol-2-phosphate phosphohydrolase (EC 3.1.3.19), no gene assigned. KEGG R01043; MetaNetX MNXR99852. added after the Biolog update (PR #149); rhea:13105;glycerol 2-phosphate(2-)_P Source
- H2O + glycerol 1-phosphate -> glycerol + phosphate in the cytoplasm. glycerol-1-phosphate phosphohydrolase, encoded by GPP1 or GPP2. KEGG R08658; MetaNetX MNXR112173. added after the Biolog update (PR #149); glycerol 1-phosphate_P Source
- phosphatidate (1-16:0, 2-16:1) + H2O -> phosphate + diglyceride (1-16:0, 2-16:1) + 2 H+ in the vacuolar membrane. PA phosphatase (1-16:0, 2-16:1), vacuolar membrane (EC 3.1.3.4, 3.1.3.81), encoded by DPP1. PMID 22345606. model.S(1658,1044) curated (PR #222)
- H2O + phosphatidate (1-16:0, 2-18:1) -> phosphate + diglyceride (1-16:0, 2-18:1) + 2 H+ in the vacuolar membrane. PA phosphatase (1-16:0, 2-18:1), vacuolar membrane (EC 3.1.3.4, 3.1.3.81), encoded by DPP1. PMID 22345606. model.S(1658,1045) curated (PR #222)
- H2O + phosphatidate (1-16:1, 2-16:1) -> phosphate + diglyceride (1-16:1, 2-16:1) + 2 H+ in the vacuolar membrane. PA phosphatase (1-16:1, 2-16:1), vacuolar membrane (EC 3.1.3.4, 3.1.3.81), encoded by DPP1. PMID 22345606. model.S(1658,1046) curated (PR #222)
- H2O + phosphatidate (1-16:1, 2-18:1) -> phosphate + diglyceride (1-16:1, 2-18:1) + 2 H+ in the vacuolar membrane. PA phosphatase (1-16:1, 2-18:1), vacuolar membrane (EC 3.1.3.4, 3.1.3.81), encoded by DPP1. PMID 22345606. model.S(1658,1047) curated (PR #222)
- H2O + phosphatidate (1-18:0, 2-16:1) -> phosphate + diglyceride (1-18:0, 2-16:1) + 2 H+ in the vacuolar membrane. PA phosphatase (1-18:0, 2-16:1), vacuolar membrane (EC 3.1.3.4, 3.1.3.81), encoded by DPP1. PMID 22345606. model.S(1658,1048) curated (PR #222)
- H2O + phosphatidate (1-18:0, 2-18:1) -> phosphate + diglyceride (1-18:0, 2-18:1) + 2 H+ in the vacuolar membrane. PA phosphatase (1-18:0, 2-18:1), vacuolar membrane (EC 3.1.3.4, 3.1.3.81), encoded by DPP1. PMID 22345606. model.S(1658,1049) curated (PR #222)
- H2O + phosphatidate (1-18:1, 2-16:1) -> phosphate + diglyceride (1-18:1, 2-16:1) + 2 H+ in the vacuolar membrane. PA phosphatase (1-18:1, 2-16:1), vacuolar membrane (EC 3.1.3.4, 3.1.3.81), encoded by DPP1. PMID 22345606. model.S(1658,1050) curated (PR #222)
- H2O + phosphatidate (1-18:1, 2-18:1) -> phosphate + diglyceride (1-18:1, 2-18:1) + 2 H+ in the vacuolar membrane. PA phosphatase (1-18:1, 2-18:1), vacuolar membrane (EC 3.1.3.4, 3.1.3.81), encoded by DPP1. PMID 22345606. model.S(1658,1051) curated (PR #222)
- phosphatidate (1-16:0, 2-16:1) + H2O -> phosphate + diglyceride (1-16:0, 2-16:1) + 2 H+ in the Golgi membrane. PA phosphatase (1-16:0, 2-16:1), Golgi membrane (EC 3.1.3.-, 3.1.3.4), encoded by LPP1. PMID 22345606. model.S(1640,1052) curated (PR #222)
- H2O + phosphatidate (1-16:0, 2-18:1) -> phosphate + diglyceride (1-16:0, 2-18:1) + 2 H+ in the Golgi membrane. PA phosphatase (1-16:0, 2-18:1), Golgi membrane (EC 3.1.3.-, 3.1.3.4), encoded by LPP1. PMID 22345606. model.S(1640,1053) curated (PR #222)
- H2O + phosphatidate (1-16:1, 2-16:1) -> phosphate + diglyceride (1-16:1, 2-16:1) + 2 H+ in the Golgi membrane. PA phosphatase (1-16:1, 2-16:1), Golgi membrane (EC 3.1.3.-, 3.1.3.4), encoded by LPP1. PMID 22345606. model.S(1640,1054) curated (PR #222)
- H2O + phosphatidate (1-16:1, 2-18:1) -> phosphate + diglyceride (1-16:1, 2-18:1) + 2 H+ in the Golgi membrane. PA phosphatase (1-16:1, 2-18:1), Golgi membrane (EC 3.1.3.-, 3.1.3.4), encoded by LPP1. PMID 22345606. model.S(1640,1055) curated (PR #222)
- H2O + phosphatidate (1-18:0, 2-16:1) -> phosphate + diglyceride (1-18:0, 2-16:1) + 2 H+ in the Golgi membrane. PA phosphatase (1-18:0, 2-16:1), Golgi membrane (EC 3.1.3.-, 3.1.3.4), encoded by LPP1. PMID 22345606. model.S(1640,1056) curated (PR #222)
- H2O + phosphatidate (1-18:0, 2-18:1) -> phosphate + diglyceride (1-18:0, 2-18:1) + 2 H+ in the Golgi membrane. PA phosphatase (1-18:0, 2-18:1), Golgi membrane (EC 3.1.3.-, 3.1.3.4), encoded by LPP1. PMID 22345606. model.S(1640,1057) curated (PR #222)
- H2O + phosphatidate (1-18:1, 2-16:1) -> phosphate + diglyceride (1-18:1, 2-16:1) + 2 H+ in the Golgi membrane. PA phosphatase (1-18:1, 2-16:1), Golgi membrane (EC 3.1.3.-, 3.1.3.4), encoded by LPP1. PMID 22345606. model.S(1640,1058) curated (PR #222)
- H2O + phosphatidate (1-18:1, 2-18:1) -> phosphate + diglyceride (1-18:1, 2-18:1) + 2 H+ in the Golgi membrane. PA phosphatase (1-18:1, 2-18:1), Golgi membrane (EC 3.1.3.-, 3.1.3.4), encoded by LPP1. PMID 22345606. model.S(1640,1059) curated (PR #222)
- palmitoyl-CoA + diglyceride (1-16:0, 2-16:1) -> CoA + triglyceride (1-16:0, 2-16:1, 3-16:0) in the lipid particle. diacylglycerol acyltransferase (1-16:0, 2-16:1, 3-16:0), lipid particle (EC 2.3.1.20, 2.3.1.22), encoded by DGA1. PMID 22345606.
- triglyceride (1-16:0, 2-16:1, 3-16:0) + H2O -> H+ + palmitate + diglyceride (1-16:0, 2-16:1) in the lipid particle. TAG lipase (1-16:0, 2-16:1, 3-16:0), lipid particle (EC 3.1.1.-, 3.1.1.3), encoded by LDH1 or TGL4 or TGL3 or TGL5 or ATG15. PMID 22345606.
- palmitoleoyl-CoA(4-) + diglyceride (1-16:0, 2-16:1) -> CoA + triglyceride (1-16:0, 2-16:1, 3-16:1) in the lipid particle. diacylglycerol acyltransferase (1-16:0, 2-16:1, 3-16:1), lipid particle (EC 2.3.1.20, 2.3.1.22), encoded by DGA1. PMID 22345606.
- triglyceride (1-16:0, 2-16:1, 3-16:1) + H2O -> H+ + palmitoleate + diglyceride (1-16:0, 2-16:1) in the lipid particle. TAG lipase (1-16:0, 2-16:1, 3-16:1), lipid particle (EC 3.1.1.-, 3.1.1.3), encoded by LDH1 or TGL4 or TGL3 or TGL5. PMID 22345606.
- stearoyl-CoA + diglyceride (1-16:0, 2-16:1) -> CoA + triglyceride (1-16:0, 2-16:1, 3-18:0) in the lipid particle. diacylglycerol acyltransferase (1-16:0, 2-16:1, 3-18:0), lipid particle (EC 2.3.1.20, 2.3.1.22), encoded by DGA1. PMID 22345606.
- triglyceride (1-16:0, 2-16:1, 3-18:0) + H2O -> H+ + stearate + diglyceride (1-16:0, 2-16:1) in the lipid particle. TAG lipase (1-16:0, 2-16:1, 3-18:0), lipid particle (EC 3.1.1.-, 3.1.1.3), encoded by LDH1 or TGL4 or TGL3 or TGL5. PMID 22345606.
- oleoyl-CoA + diglyceride (1-16:0, 2-16:1) -> CoA + triglyceride (1-16:0, 2-16:1, 3-18:1) in the lipid particle. diacylglycerol acyltransferase (1-16:0, 2-16:1, 3-18:1), lipid particle (EC 2.3.1.20, 2.3.1.22), encoded by DGA1. PMID 22345606.
- triglyceride (1-16:0, 2-16:1, 3-18:1) + H2O -> H+ + oleate + diglyceride (1-16:0, 2-16:1) in the lipid particle. TAG lipase (1-16:0, 2-16:1, 3-18:1), lipid particle (EC 3.1.1.-, 3.1.1.3), encoded by LDH1 or TGL4 or TGL3 or TGL5. PMID 22345606.
- diglyceride (1-16:0, 2-16:1) + H2O -> H+ + palmitoleate + 1-monoglyceride (16:0) in the lipid particle. DAG lipase (1-16:0, 2-16:1), lipid particle (EC 3.1.1.3), encoded by TGL3. PMID 22345606.
- H2O + 1-monoglyceride (16:0) -> H+ + palmitate + glycerol in the lipid particle. MAG lipase (1-16:0), lipid particle (EC 3.1.1.23), encoded by YJU3. PMID 22345606.
- palmitoyl-CoA + diglyceride (1-16:0, 2-18:1) -> CoA + triglyceride (1-16:0, 2-18:1, 3-16:0) in the lipid particle. diacylglycerol acyltransferase (1-16:0, 2-18:1, 3-16:0), lipid particle (EC 2.3.1.20, 2.3.1.22), encoded by DGA1. PMID 22345606.
- triglyceride (1-16:0, 2-18:1, 3-16:0) + H2O -> H+ + palmitate + diglyceride (1-16:0, 2-18:1) in the lipid particle. TAG lipase (1-16:0, 2-18:1, 3-16:0), lipid particle (EC 3.1.1.-, 3.1.1.3), encoded by LDH1 or TGL4 or TGL3 or TGL5. PMID 22345606.
- palmitoleoyl-CoA(4-) + diglyceride (1-16:0, 2-18:1) -> CoA + triglyceride (1-16:0, 2-18:1, 3-16:1) in the lipid particle. diacylglycerol acyltransferase (1-16:0, 2-18:1, 3-16:1), lipid particle (EC 2.3.1.20, 2.3.1.22), encoded by DGA1. PMID 22345606.
- triglyceride (1-16:0, 2-18:1, 3-16:1) + H2O -> H+ + palmitoleate + diglyceride (1-16:0, 2-18:1) in the lipid particle. TAG lipase (1-16:0, 2-18:1, 3-16:1), lipid particle (EC 3.1.1.-, 3.1.1.3), encoded by LDH1 or TGL4 or TGL3 or TGL5. PMID 22345606.
- stearoyl-CoA + diglyceride (1-16:0, 2-18:1) -> CoA + triglyceride (1-16:0, 2-18:1, 3-18:0) in the lipid particle. diacylglycerol acyltransferase (1-16:0, 2-18:1, 3-18:0), lipid particle (EC 2.3.1.20, 2.3.1.22), encoded by DGA1. PMID 22345606.
- triglyceride (1-16:0, 2-18:1, 3-18:0) + H2O -> H+ + stearate + diglyceride (1-16:0, 2-18:1) in the lipid particle. TAG lipase (1-16:0, 2-18:1, 3-18:0), lipid particle (EC 3.1.1.-, 3.1.1.3), encoded by LDH1 or TGL4 or TGL3 or TGL5. PMID 22345606.
- oleoyl-CoA + diglyceride (1-16:0, 2-18:1) -> CoA + triglyceride (1-16:0, 2-18:1, 3-18:1) in the lipid particle. diacylglycerol acyltransferase (1-16:0, 2-18:1, 3-18:1), lipid particle (EC 2.3.1.20, 2.3.1.22), encoded by DGA1. PMID 22345606.
- triglyceride (1-16:0, 2-18:1, 3-18:1) + H2O -> H+ + oleate + diglyceride (1-16:0, 2-18:1) in the lipid particle. TAG lipase (1-16:0, 2-18:1, 3-18:1), lipid particle (EC 3.1.1.-, 3.1.1.3), encoded by LDH1 or TGL4 or TGL3 or TGL5. PMID 22345606.
- diglyceride (1-16:0, 2-18:1) + H2O -> H+ + oleate + 1-monoglyceride (16:0) in the lipid particle. DAG lipase (1-16:0, 2-18:1), lipid particle (EC 3.1.1.3), encoded by TGL3. PMID 22345606.
- palmitoyl-CoA + diglyceride (1-16:1, 2-16:1) -> CoA + triglyceride (1-16:1, 2-16:1, 3-16:0) in the lipid particle. diacylglycerol acyltransferase (1-16:1, 2-16:1, 3-16:0), lipid particle (EC 2.3.1.20, 2.3.1.22), encoded by DGA1. PMID 22345606.
- triglyceride (1-16:1, 2-16:1, 3-16:0) + H2O -> H+ + palmitate + diglyceride (1-16:1, 2-16:1) in the lipid particle. TAG lipase (1-16:1, 2-16:1, 3-16:0), lipid particle (EC 3.1.1.-, 3.1.1.3), encoded by LDH1 or TGL4 or TGL3 or TGL5. PMID 22345606.
- palmitoleoyl-CoA(4-) + diglyceride (1-16:1, 2-16:1) -> CoA + triglyceride (1-16:1, 2-16:1, 3-16:1) in the lipid particle. diacylglycerol acyltransferase (1-16:1, 2-16:1, 3-16:1), lipid particle (EC 2.3.1.20, 2.3.1.22), encoded by DGA1. PMID 22345606.
- triglyceride (1-16:1, 2-16:1, 3-16:1) + H2O -> H+ + palmitoleate + diglyceride (1-16:1, 2-16:1) in the lipid particle. TAG lipase (1-16:1, 2-16:1, 3-16:1), lipid particle (EC 3.1.1.-, 3.1.1.3), encoded by LDH1 or TGL4 or TGL3 or TGL5. PMID 22345606.
- stearoyl-CoA + diglyceride (1-16:1, 2-16:1) -> CoA + triglyceride (1-16:1, 2-16:1, 3-18:0) in the lipid particle. diacylglycerol acyltransferase (1-16:1, 2-16:1, 3-18:0), lipid particle (EC 2.3.1.20, 2.3.1.22), encoded by DGA1. PMID 22345606.
- triglyceride (1-16:1, 2-16:1, 3-18:0) + H2O -> H+ + stearate + diglyceride (1-16:1, 2-16:1) in the lipid particle. TAG lipase (1-16:1, 2-16:1, 3-18:0), lipid particle (EC 3.1.1.-, 3.1.1.3), encoded by LDH1 or TGL4 or TGL3 or TGL5. PMID 22345606.
- oleoyl-CoA + diglyceride (1-16:1, 2-16:1) -> CoA + triglyceride (1-16:1, 2-16:1, 3-18:1) in the lipid particle. diacylglycerol acyltransferase (1-16:1, 2-16:1, 3-18:1), lipid particle (EC 2.3.1.20, 2.3.1.22), encoded by DGA1. PMID 22345606.
- triglyceride (1-16:1, 2-16:1, 3-18:1) + H2O -> H+ + oleate + diglyceride (1-16:1, 2-16:1) in the lipid particle. TAG lipase (1-16:1, 2-16:1, 3-18:1), lipid particle (EC 3.1.1.-, 3.1.1.3), encoded by LDH1 or TGL4 or TGL3 or TGL5. PMID 22345606.
- diglyceride (1-16:1, 2-16:1) + H2O -> H+ + palmitoleate + 1-monoglyceride (16:1) in the lipid particle. DAG lipase (1-16:1, 2-16:1), lipid particle (EC 3.1.1.3), encoded by ATG15 or TGL3. PMID 22345606.
- H2O + 1-monoglyceride (16:1) -> H+ + palmitoleate + glycerol in the lipid particle. MAG lipase (1-16:1), lipid particle (EC 3.1.1.23), encoded by YJU3. PMID 22345606.
- palmitoyl-CoA + diglyceride (1-16:1, 2-18:1) -> CoA + triglyceride (1-16:1, 2-18:1, 3-16:0) in the lipid particle. diacylglycerol acyltransferase (1-16:1, 2-18:1, 3-16:0), lipid particle (EC 2.3.1.20, 2.3.1.22), encoded by DGA1. PMID 22345606.
- triglyceride (1-16:1, 2-18:1, 3-16:0) + H2O -> H+ + palmitate + diglyceride (1-16:1, 2-18:1) in the lipid particle. TAG lipase (1-16:1, 2-18:1, 3-16:0), lipid particle (EC 3.1.1.-, 3.1.1.3), encoded by LDH1 or TGL4 or TGL3 or TGL5. PMID 22345606.
- palmitoleoyl-CoA(4-) + diglyceride (1-16:1, 2-18:1) -> CoA + triglyceride (1-16:1, 2-18:1, 3-16:1) in the lipid particle. diacylglycerol acyltransferase (1-16:1, 2-18:1, 3-16:1), lipid particle (EC 2.3.1.20, 2.3.1.22), encoded by DGA1. PMID 22345606.
- triglyceride (1-16:1, 2-18:1, 3-16:1) + H2O -> H+ + palmitoleate + diglyceride (1-16:1, 2-18:1) in the lipid particle. TAG lipase (1-16:1, 2-18:1, 3-16:1), lipid particle (EC 3.1.1.-, 3.1.1.3), encoded by LDH1 or TGL4 or TGL3 or TGL5. PMID 22345606.
- stearoyl-CoA + diglyceride (1-16:1, 2-18:1) -> CoA + triglyceride (1-16:1, 2-18:1, 3-18:0) in the lipid particle. diacylglycerol acyltransferase (1-16:1, 2-18:1, 3-18:0), lipid particle (EC 2.3.1.20, 2.3.1.22), encoded by DGA1. PMID 22345606.
- triglyceride (1-16:1, 2-18:1, 3-18:0) + H2O -> H+ + stearate + diglyceride (1-16:1, 2-18:1) in the lipid particle. TAG lipase (1-16:1, 2-18:1, 3-18:0), lipid particle (EC 3.1.1.-, 3.1.1.3), encoded by LDH1 or TGL4 or TGL3 or TGL5. PMID 22345606.
- oleoyl-CoA + diglyceride (1-16:1, 2-18:1) -> CoA + triglyceride (1-16:1, 2-18:1, 3-18:1) in the lipid particle. diacylglycerol acyltransferase (1-16:1, 2-18:1, 3-18:1), lipid particle (EC 2.3.1.20, 2.3.1.22), encoded by DGA1. PMID 22345606.
- triglyceride (1-16:1, 2-18:1, 3-18:1) + H2O -> H+ + oleate + diglyceride (1-16:1, 2-18:1) in the lipid particle. TAG lipase (1-16:1, 2-18:1, 3-18:1), lipid particle (EC 3.1.1.-, 3.1.1.3), encoded by LDH1 or TGL4 or TGL3 or TGL5. PMID 22345606.
- diglyceride (1-16:1, 2-18:1) + H2O -> H+ + oleate + 1-monoglyceride (16:1) in the lipid particle. DAG lipase (1-16:1, 2-18:1), lipid particle (EC 3.1.1.3), encoded by TGL3. PMID 22345606.
- palmitoyl-CoA + diglyceride (1-18:0, 2-16:1) -> CoA + triglyceride (1-18:0, 2-16:1, 3-16:0) in the lipid particle. diacylglycerol acyltransferase (1-18:0, 2-16:1, 3-16:0), lipid particle (EC 2.3.1.20, 2.3.1.22), encoded by DGA1. PMID 22345606.
- triglyceride (1-18:0, 2-16:1, 3-16:0) + H2O -> H+ + palmitate + diglyceride (1-18:0, 2-16:1) in the lipid particle. TAG lipase (1-18:0, 2-16:1, 3-16:0), lipid particle (EC 3.1.1.-, 3.1.1.3), encoded by LDH1 or TGL4 or TGL3 or TGL5. PMID 22345606.
- palmitoleoyl-CoA(4-) + diglyceride (1-18:0, 2-16:1) -> CoA + triglyceride (1-18:0, 2-16:1, 3-16:1) in the lipid particle. diacylglycerol acyltransferase (1-18:0, 2-16:1, 3-16:1), lipid particle (EC 2.3.1.20, 2.3.1.22), encoded by DGA1. PMID 22345606.
- triglyceride (1-18:0, 2-16:1, 3-16:1) + H2O -> H+ + palmitoleate + diglyceride (1-18:0, 2-16:1) in the lipid particle. TAG lipase (1-18:0, 2-16:1, 3-16:1), lipid particle (EC 3.1.1.-, 3.1.1.3), encoded by LDH1 or TGL4 or TGL3 or TGL5. PMID 22345606.
- stearoyl-CoA + diglyceride (1-18:0, 2-16:1) -> CoA + triglyceride (1-18:0, 2-16:1, 3-18:0) in the lipid particle. diacylglycerol acyltransferase (1-18:0, 2-16:1, 3-18:0), lipid particle (EC 2.3.1.20, 2.3.1.22), encoded by DGA1. PMID 22345606.
- triglyceride (1-18:0, 2-16:1, 3-18:0) + H2O -> H+ + stearate + diglyceride (1-18:0, 2-16:1) in the lipid particle. TAG lipase (1-18:0, 2-16:1, 3-18:0), lipid particle (EC 3.1.1.-, 3.1.1.3), encoded by LDH1 or TGL4 or TGL3 or TGL5. PMID 22345606.
- oleoyl-CoA + diglyceride (1-18:0, 2-16:1) -> CoA + triglyceride (1-18:0, 2-16:1, 3-18:1) in the lipid particle. diacylglycerol acyltransferase (1-18:0, 2-16:1, 3-18:1), lipid particle (EC 2.3.1.20, 2.3.1.22), encoded by DGA1. PMID 22345606.
- triglyceride (1-18:0, 2-16:1, 3-18:1) + H2O -> H+ + oleate + diglyceride (1-18:0, 2-16:1) in the lipid particle. TAG lipase (1-18:0, 2-16:1, 3-18:1), lipid particle (EC 3.1.1.-, 3.1.1.3), encoded by LDH1 or TGL4 or TGL3 or TGL5. PMID 22345606.
- diglyceride (1-18:0, 2-16:1) + H2O -> H+ + palmitoleate + 1-monoglyceride (18:0) in the lipid particle. DAG lipase (1-18:0, 2-16:1), lipid particle (EC 3.1.1.3), encoded by TGL3. PMID 22345606.
- H2O + 1-monoglyceride (18:0) -> H+ + stearate + glycerol in the lipid particle. MAG lipase (1-18:0), lipid particle (EC 3.1.1.23), encoded by YJU3. PMID 22345606.
- palmitoyl-CoA + diglyceride (1-18:0, 2-18:1) -> CoA + triglyceride (1-18:0, 2-18:1, 3-16:0) in the lipid particle. diacylglycerol acyltransferase (1-18:0, 2-18:1, 3-16:0), lipid particle (EC 2.3.1.20, 2.3.1.22), encoded by DGA1. PMID 22345606.
- triglyceride (1-18:0, 2-18:1, 3-16:0) + H2O -> H+ + palmitate + diglyceride (1-18:0, 2-18:1) in the lipid particle. TAG lipase (1-18:0, 2-18:1, 3-16:0), lipid particle (EC 3.1.1.-, 3.1.1.3), encoded by LDH1 or TGL4 or TGL3 or TGL5. PMID 22345606.
- palmitoleoyl-CoA(4-) + diglyceride (1-18:0, 2-18:1) -> CoA + triglyceride (1-18:0, 2-18:1, 3-16:1) in the lipid particle. diacylglycerol acyltransferase (1-18:0, 2-18:1, 3-16:1), lipid particle (EC 2.3.1.20, 2.3.1.22), encoded by DGA1. PMID 22345606.
- triglyceride (1-18:0, 2-18:1, 3-16:1) + H2O -> H+ + palmitoleate + diglyceride (1-18:0, 2-18:1) in the lipid particle. TAG lipase (1-18:0, 2-18:1, 3-16:1), lipid particle (EC 3.1.1.-, 3.1.1.3), encoded by LDH1 or TGL4 or TGL3 or TGL5. PMID 22345606.
- stearoyl-CoA + diglyceride (1-18:0, 2-18:1) -> CoA + triglyceride (1-18:0, 2-18:1, 3-18:0) in the lipid particle. diacylglycerol acyltransferase (1-18:0, 2-18:1, 3-18:0), lipid particle (EC 2.3.1.20, 2.3.1.22), encoded by DGA1. PMID 22345606.
- triglyceride (1-18:0, 2-18:1, 3-18:0) + H2O -> H+ + stearate + diglyceride (1-18:0, 2-18:1) in the lipid particle. TAG lipase (1-18:0, 2-18:1, 3-18:0), lipid particle (EC 3.1.1.-, 3.1.1.3), encoded by LDH1 or TGL4 or TGL3 or TGL5. PMID 22345606.
- oleoyl-CoA + diglyceride (1-18:0, 2-18:1) -> CoA + triglyceride (1-18:0, 2-18:1, 3-18:1) in the lipid particle. diacylglycerol acyltransferase (1-18:0, 2-18:1, 3-18:1), lipid particle (EC 2.3.1.20, 2.3.1.22), encoded by DGA1. PMID 22345606.
- triglyceride (1-18:0, 2-18:1, 3-18:1) + H2O -> H+ + oleate + diglyceride (1-18:0, 2-18:1) in the lipid particle. TAG lipase (1-18:0, 2-18:1, 3-18:1), lipid particle (EC 3.1.1.-, 3.1.1.3), encoded by LDH1 or TGL4 or TGL3 or TGL5. PMID 22345606.
- diglyceride (1-18:0, 2-18:1) + H2O -> H+ + oleate + 1-monoglyceride (18:0) in the lipid particle. DAG lipase (1-18:0, 2-18:1), lipid particle (EC 3.1.1.3), encoded by TGL3. PMID 22345606.
- palmitoyl-CoA + diglyceride (1-18:1, 2-16:1) -> CoA + triglyceride (1-18:1, 2-16:1, 3-16:0) in the lipid particle. diacylglycerol acyltransferase (1-18:1, 2-16:1, 3-16:0), lipid particle (EC 2.3.1.20, 2.3.1.22), encoded by DGA1. PMID 22345606.
- triglyceride (1-18:1, 2-16:1, 3-16:0) + H2O -> H+ + palmitate + diglyceride (1-18:1, 2-16:1) in the lipid particle. TAG lipase (1-18:1, 2-16:1, 3-16:0), lipid particle (EC 3.1.1.-, 3.1.1.3), encoded by LDH1 or TGL4 or TGL3 or TGL5. PMID 22345606.
- palmitoleoyl-CoA(4-) + diglyceride (1-18:1, 2-16:1) -> CoA + triglyceride (1-18:1, 2-16:1, 3-16:1) in the lipid particle. diacylglycerol acyltransferase (1-18:1, 2-16:1, 3-16:1), lipid particle (EC 2.3.1.20, 2.3.1.22), encoded by DGA1. PMID 22345606.
- triglyceride (1-18:1, 2-16:1, 3-16:1) + H2O -> H+ + palmitoleate + diglyceride (1-18:1, 2-16:1) in the lipid particle. TAG lipase (1-18:1, 2-16:1, 3-16:1), lipid particle (EC 3.1.1.-, 3.1.1.3), encoded by LDH1 or TGL4 or TGL3 or TGL5. PMID 22345606.
- stearoyl-CoA + diglyceride (1-18:1, 2-16:1) -> CoA + triglyceride (1-18:1, 2-16:1, 3-18:0) in the lipid particle. diacylglycerol acyltransferase (1-18:1, 2-16:1, 3-18:0), lipid particle (EC 2.3.1.20, 2.3.1.22), encoded by DGA1. PMID 22345606.
- triglyceride (1-18:1, 2-16:1, 3-18:0) + H2O -> H+ + stearate + diglyceride (1-18:1, 2-16:1) in the lipid particle. TAG lipase (1-18:1, 2-16:1, 3-18:0), lipid particle (EC 3.1.1.-, 3.1.1.3), encoded by LDH1 or TGL4 or TGL3 or TGL5. PMID 22345606.
- oleoyl-CoA + diglyceride (1-18:1, 2-16:1) -> CoA + triglyceride (1-18:1, 2-16:1, 3-18:1) in the lipid particle. diacylglycerol acyltransferase (1-18:1, 2-16:1, 3-18:1), lipid particle (EC 2.3.1.20, 2.3.1.22), encoded by DGA1. PMID 22345606.
- triglyceride (1-18:1, 2-16:1, 3-18:1) + H2O -> H+ + oleate + diglyceride (1-18:1, 2-16:1) in the lipid particle. TAG lipase (1-18:1, 2-16:1, 3-18:1), lipid particle (EC 3.1.1.-, 3.1.1.3), encoded by LDH1 or TGL4 or TGL3 or TGL5. PMID 22345606.
- diglyceride (1-18:1, 2-16:1) + H2O -> H+ + palmitoleate + 1-monoglyceride (18:1) in the lipid particle. DAG lipase (1-18:1, 2-16:1), lipid particle (EC 3.1.1.3), encoded by TGL3. PMID 22345606.
- H2O + 1-monoglyceride (18:1) -> H+ + oleate + glycerol in the lipid particle. MAG lipase (1-18:1), lipid particle (EC 3.1.1.23), encoded by YJU3. PMID 22345606.
- palmitoyl-CoA + diglyceride (1-18:1, 2-18:1) -> CoA + triglyceride (1-18:1, 2-18:1, 3-16:0) in the lipid particle. diacylglycerol acyltransferase (1-18:1, 2-18:1, 3-16:0), lipid particle (EC 2.3.1.20, 2.3.1.22), encoded by DGA1. PMID 22345606.
- triglyceride (1-18:1, 2-18:1, 3-16:0) + H2O -> H+ + palmitate + diglyceride (1-18:1, 2-18:1) in the lipid particle. TAG lipase (1-18:1, 2-18:1, 3-16:0), lipid particle (EC 3.1.1.-, 3.1.1.3), encoded by LDH1 or TGL4 or TGL3 or TGL5. PMID 22345606.
- palmitoleoyl-CoA(4-) + diglyceride (1-18:1, 2-18:1) -> CoA + triglyceride (1-18:1, 2-18:1, 3-16:1) in the lipid particle. diacylglycerol acyltransferase (1-18:1, 2-18:1, 3-16:1), lipid particle (EC 2.3.1.20, 2.3.1.22), encoded by DGA1. PMID 22345606.
- triglyceride (1-18:1, 2-18:1, 3-16:1) + H2O -> H+ + palmitoleate + diglyceride (1-18:1, 2-18:1) in the lipid particle. TAG lipase (1-18:1, 2-18:1, 3-16:1), lipid particle (EC 3.1.1.-, 3.1.1.3), encoded by LDH1 or TGL4 or TGL3 or TGL5. PMID 22345606.
- stearoyl-CoA + diglyceride (1-18:1, 2-18:1) -> CoA + triglyceride (1-18:1, 2-18:1, 3-18:0) in the lipid particle. diacylglycerol acyltransferase (1-18:1, 2-18:1, 3-18:0), lipid particle (EC 2.3.1.20, 2.3.1.22), encoded by DGA1. PMID 22345606.
- triglyceride (1-18:1, 2-18:1, 3-18:0) + H2O -> H+ + stearate + diglyceride (1-18:1, 2-18:1) in the lipid particle. TAG lipase (1-18:1, 2-18:1, 3-18:0), lipid particle (EC 3.1.1.-, 3.1.1.3), encoded by LDH1 or TGL4 or TGL3 or TGL5. PMID 22345606.
- oleoyl-CoA + diglyceride (1-18:1, 2-18:1) -> CoA + triglyceride (1-18:1, 2-18:1, 3-18:1) in the lipid particle. diacylglycerol acyltransferase (1-18:1, 2-18:1, 3-18:1), lipid particle (EC 2.3.1.20, 2.3.1.22), encoded by DGA1. PMID 22345606.
- triglyceride (1-18:1, 2-18:1, 3-18:1) + H2O -> H+ + oleate + diglyceride (1-18:1, 2-18:1) in the lipid particle. TAG lipase (1-18:1, 2-18:1, 3-18:1), lipid particle (EC 3.1.1.-, 3.1.1.3), encoded by LDH1 or TGL4 or TGL3 or TGL5. PMID 22345606.
- diglyceride (1-18:1, 2-18:1) + H2O -> H+ + oleate + 1-monoglyceride (18:1) in the lipid particle. DAG lipase (1-18:1, 2-18:1), lipid particle (EC 3.1.1.3), encoded by TGL3. PMID 22345606.
- H2O + 1,2-diacylglycerol 3-diphosphate (1-16:0, 2-16:1) -> phosphatidate (1-16:0, 2-16:1) + phosphate + 2 H+ in the vacuolar membrane. DGPP phosphatase (1-16:0, 2-16:1), vacuolar membrane (EC 3.1.3.4, 3.1.3.81), encoded by DPP1. PMID 22345606. model.S(1658,1898) curated (PR #222)
- phosphatidate (1-16:0, 2-16:1) + H+ + ATP <-> ADP + 1,2-diacylglycerol 3-diphosphate (1-16:0, 2-16:1) in the vacuolar membrane. PA kinase (1-16:0, 2-16:1), vacuolar membrane, no gene assigned. model.S(1658,2942) curated (PR #222)
- H2O + 1,2-diacylglycerol 3-diphosphate (1-16:1, 2-16:1) -> phosphate + phosphatidate (1-16:1, 2-16:1) + 2 H+ in the vacuolar membrane. DGPP phosphatase (1-16:1, 2-16:1), vacuolar membrane (EC 3.1.3.4, 3.1.3.81), encoded by DPP1. PMID 22345606. model.S(1658,1899) curated (PR #222)
- phosphatidate (1-16:1, 2-16:1) + H+ + ATP <-> ADP + 1,2-diacylglycerol 3-diphosphate (1-16:1, 2-16:1) in the vacuolar membrane. PA kinase (1-16:1, 2-16:1), vacuolar membrane, no gene assigned. model.S(1658,2943) curated (PR #222)
- H2O + 1,2-diacylglycerol 3-diphosphate (1-18:0, 2-16:1) -> phosphate + phosphatidate (1-18:0, 2-16:1) + 2 H+ in the vacuolar membrane. DGPP phosphatase (1-18:0, 2-16:1), vacuolar membrane (EC 3.1.3.4, 3.1.3.81), encoded by DPP1. PMID 22345606. model.S(1658,1900) curated (PR #222)
- phosphatidate (1-18:0, 2-16:1) + H+ + ATP <-> ADP + 1,2-diacylglycerol 3-diphosphate (1-18:0, 2-16:1) in the vacuolar membrane. PA kinase (1-18:0, 2-16:1), vacuolar membrane, no gene assigned. model.S(1658,2944) curated (PR #222)
- H2O + 1,2-diacylglycerol 3-diphosphate (1-18:1, 2-16:1) -> phosphate + phosphatidate (1-18:1, 2-16:1) + 2 H+ in the vacuolar membrane. DGPP phosphatase (1-18:1, 2-16:1), vacuolar membrane (EC 3.1.3.4, 3.1.3.81), encoded by DPP1. PMID 22345606. model.S(1658,1901) curated (PR #222)
- phosphatidate (1-18:1, 2-16:1) + H+ + ATP <-> ADP + 1,2-diacylglycerol 3-diphosphate (1-18:1, 2-16:1) in the vacuolar membrane. PA kinase (1-18:1, 2-16:1), vacuolar membrane, no gene assigned. model.S(1658,2945) curated (PR #222)
- H2O + 1,2-diacylglycerol 3-diphosphate (1-16:0, 2-18:1) -> phosphate + phosphatidate (1-16:0, 2-18:1) + 2 H+ in the vacuolar membrane. DGPP phosphatase (1-16:0, 2-18:1), vacuolar membrane (EC 3.1.3.4, 3.1.3.81), encoded by DPP1. PMID 22345606. model.S(1658,1902) curated (PR #222)
- phosphatidate (1-16:0, 2-18:1) + H+ + ATP <-> ADP + 1,2-diacylglycerol 3-diphosphate (1-16:0, 2-18:1) in the vacuolar membrane. PA kinase (1-16:0, 2-18:1), vacuolar membrane, no gene assigned. model.S(1658,2946) curated (PR #222)
- H2O + 1,2-diacylglycerol 3-diphosphate (1-16:1, 2-18:1) -> phosphate + phosphatidate (1-16:1, 2-18:1) + 2 H+ in the vacuolar membrane. DGPP phosphatase (1-16:1, 2-18:1), vacuolar membrane (EC 3.1.3.4, 3.1.3.81), encoded by DPP1. PMID 22345606. model.S(1658,1903) curated (PR #222)
- phosphatidate (1-16:1, 2-18:1) + H+ + ATP <-> ADP + 1,2-diacylglycerol 3-diphosphate (1-16:1, 2-18:1) in the vacuolar membrane. PA kinase (1-16:1, 2-18:1), vacuolar membrane, no gene assigned. model.S(1658,2947) curated (PR #222)
- H2O + 1,2-diacylglycerol 3-diphosphate (1-18:0, 2-18:1) -> phosphate + phosphatidate (1-18:0, 2-18:1) + 2 H+ in the vacuolar membrane. DGPP phosphatase (1-18:0, 2-18:1), vacuolar membrane (EC 3.1.3.4, 3.1.3.81), encoded by DPP1. PMID 22345606. model.S(1658,1904) curated (PR #222)
- phosphatidate (1-18:0, 2-18:1) + H+ + ATP <-> ADP + 1,2-diacylglycerol 3-diphosphate (1-18:0, 2-18:1) in the vacuolar membrane. PA kinase (1-18:0, 2-18:1), vacuolar membrane, no gene assigned. model.S(1658,2948) curated (PR #222)
- H2O + 1,2-diacylglycerol 3-diphosphate (1-18:1, 2-18:1) -> phosphate + phosphatidate (1-18:1, 2-18:1) + 2 H+ in the vacuolar membrane. DGPP phosphatase (1-18:1, 2-18:1), vacuolar membrane (EC 3.1.3.4, 3.1.3.81), encoded by DPP1. PMID 22345606. model.S(1658,1905) curated (PR #222)
- phosphatidate (1-18:1, 2-18:1) + H+ + ATP <-> ADP + 1,2-diacylglycerol 3-diphosphate (1-18:1, 2-18:1) in the vacuolar membrane. PA kinase (1-18:1, 2-18:1), vacuolar membrane, no gene assigned. model.S(1658,2949) curated (PR #222)
- H2O + 1,2-diacylglycerol 3-diphosphate (1-16:0, 2-16:1) -> phosphatidate (1-16:0, 2-16:1) + phosphate + 2 H+ in the Golgi membrane. DGPP phosphatase (1-16:0, 2-16:1), Golgi membrane (EC 3.1.3.-, 3.1.3.4), encoded by LPP1. PMID 22345606. model.S(1640,1906) curated (PR #222)
- phosphatidate (1-16:0, 2-16:1) + H+ + ATP <-> ADP + 1,2-diacylglycerol 3-diphosphate (1-16:0, 2-16:1) in the Golgi membrane. PA kinase (1-16:0, 2-16:1), Golgi membrane, no gene assigned. model.S(1640,2934) curated (PR #222)
- H2O + 1,2-diacylglycerol 3-diphosphate (1-16:1, 2-16:1) -> phosphate + phosphatidate (1-16:1, 2-16:1) + 2 H+ in the Golgi membrane. DGPP phosphatase (1-16:1, 2-16:1), Golgi membrane (EC 3.1.3.-, 3.1.3.4), encoded by LPP1. PMID 22345606. model.S(1640,1907) curated (PR #222)
- phosphatidate (1-16:1, 2-16:1) + H+ + ATP <-> ADP + 1,2-diacylglycerol 3-diphosphate (1-16:1, 2-16:1) in the Golgi membrane. PA kinase (1-16:1, 2-16:1), Golgi membrane, no gene assigned. model.S(1640,2935) curated (PR #222)
- H2O + 1,2-diacylglycerol 3-diphosphate (1-18:0, 2-16:1) -> phosphate + phosphatidate (1-18:0, 2-16:1) + 2 H+ in the Golgi membrane. DGPP phosphatase (1-18:0, 2-16:1), Golgi membrane (EC 3.1.3.-, 3.1.3.4), encoded by LPP1. PMID 22345606. model.S(1640,1908) curated (PR #222)
- phosphatidate (1-18:0, 2-16:1) + H+ + ATP <-> ADP + 1,2-diacylglycerol 3-diphosphate (1-18:0, 2-16:1) in the Golgi membrane. PA kinase (1-18:0, 2-16:1), Golgi membrane, no gene assigned. model.S(1640,2936) curated (PR #222)
- H2O + 1,2-diacylglycerol 3-diphosphate (1-18:1, 2-16:1) -> phosphate + phosphatidate (1-18:1, 2-16:1) + 2 H+ in the Golgi membrane. DGPP phosphatase (1-18:1, 2-16:1), Golgi membrane (EC 3.1.3.-, 3.1.3.4), encoded by LPP1. PMID 22345606. model.S(1640,1909) curated (PR #222)
- phosphatidate (1-18:1, 2-16:1) + H+ + ATP <-> ADP + 1,2-diacylglycerol 3-diphosphate (1-18:1, 2-16:1) in the Golgi membrane. PA kinase (1-18:1, 2-16:1), Golgi membrane, no gene assigned. model.S(1640,2937) curated (PR #222)
- H2O + 1,2-diacylglycerol 3-diphosphate (1-16:0, 2-18:1) -> phosphate + phosphatidate (1-16:0, 2-18:1) + 2 H+ in the Golgi membrane. DGPP phosphatase (1-16:0, 2-18:1), Golgi membrane (EC 3.1.3.-, 3.1.3.4), encoded by LPP1. PMID 22345606. model.S(1640,1910) curated (PR #222)
- phosphatidate (1-16:0, 2-18:1) + H+ + ATP <-> ADP + 1,2-diacylglycerol 3-diphosphate (1-16:0, 2-18:1) in the Golgi membrane. PA kinase (1-16:0, 2-18:1), Golgi membrane, no gene assigned. model.S(1640,2938) curated (PR #222)
- H2O + 1,2-diacylglycerol 3-diphosphate (1-16:1, 2-18:1) -> phosphate + phosphatidate (1-16:1, 2-18:1) + 2 H+ in the Golgi membrane. DGPP phosphatase (1-16:1, 2-18:1), Golgi membrane (EC 3.1.3.-, 3.1.3.4), encoded by LPP1. PMID 22345606. model.S(1640,1911) curated (PR #222)
- phosphatidate (1-16:1, 2-18:1) + H+ + ATP <-> ADP + 1,2-diacylglycerol 3-diphosphate (1-16:1, 2-18:1) in the Golgi membrane. PA kinase (1-16:1, 2-18:1), Golgi membrane, no gene assigned. model.S(1640,2939) curated (PR #222)
- H2O + 1,2-diacylglycerol 3-diphosphate (1-18:0, 2-18:1) -> phosphate + phosphatidate (1-18:0, 2-18:1) + 2 H+ in the Golgi membrane. DGPP phosphatase (1-18:0, 2-18:1), Golgi membrane (EC 3.1.3.-, 3.1.3.4), encoded by LPP1. PMID 22345606. model.S(1640,1912) curated (PR #222)
- phosphatidate (1-18:0, 2-18:1) + H+ + ATP <-> ADP + 1,2-diacylglycerol 3-diphosphate (1-18:0, 2-18:1) in the Golgi membrane. PA kinase (1-18:0, 2-18:1), Golgi membrane, no gene assigned. model.S(1640,2940) curated (PR #222)
- H2O + 1,2-diacylglycerol 3-diphosphate (1-18:1, 2-18:1) -> phosphate + phosphatidate (1-18:1, 2-18:1) + 2 H+ in the Golgi membrane. DGPP phosphatase (1-18:1, 2-18:1), Golgi membrane (EC 3.1.3.-, 3.1.3.4), encoded by LPP1. PMID 22345606. model.S(1640,1913) curated (PR #222)
- phosphatidate (1-18:1, 2-18:1) + H+ + ATP <-> ADP + 1,2-diacylglycerol 3-diphosphate (1-18:1, 2-18:1) in the Golgi membrane. PA kinase (1-18:1, 2-18:1), Golgi membrane, no gene assigned. model.S(1640,2941) curated (PR #222)